Carbon metabolism - Stenotrophomonas rhizophila
KEGG pathway srh01200
Organism: Stenotrophomonas rhizophila (Prokaryotes > Bacteria > other Gammaproteobacteria > Stenotrophomonas)
The steps and any description are KEGG's general ones. This genome's genes are matched to them by orthology.
Class: Pathway map

Carbon metabolism is the most basic aspect of life. This map presents an overall view of central carbon metabolism, where the number of carbons is shown for each compound denoted by a circle, excluding a cofactor (CoA, CoM, THF, or THMPT) that is replaced by an asterisk. The map contains carbon utilization pathways of glycolysis (map00010), pentose phosphate pathway (map00030), and citrate cycle (map00020), and six known carbon fixation pathways (map00710 and map00720) as well as some pathways of methane metabolism (map00680). The six carbon fixation pathways are: (1) reductive pentose phosphate cycle (Calvin cycle) in plants and cyanobacteria that perform oxygenic photosynthesis, (2) reductive citrate cycle in photosynthetic green sulfur bacteria and some chemolithoautotrophs, (3) 3-hydroxypropionate bi-cycle in photosynthetic green nonsulfur bacteria, two variants of 4-hydroxybutyrate pathways in Crenarchaeota called (4) hydroxypropionate-hydroxybutyrate cycle and (5) dicarboxylate-hydroxybutyrate cycle, and (6) reductive acetyl-CoA pathway in methanogenic bacteria.

Pentose phosphate pathway (Pentose phosphate cycle) (module M00004, complete in this genome):
1) beta-D-Glucose 6-phosphate => D-Glucono-1,5-lactone 6-phosphate. beta-D-Glucose 6-phosphate + NADP+ <=> D-Glucono-1,5-lactone 6-phosphate + NADPH + H+ (R02736, EC 1.1.1.363, 1.1.1.49). Catalysed by glucose-6-phosphate 1-dehydrogenase: BAY15_1594. Alternatively: beta-D-Glucose 6-phosphate + NAD+ <=> D-Glucono-1,5-lactone 6-phosphate + NADH + H+ (R10907, EC 1.1.1.363). Catalysed by glucose-6-phosphate 1-dehydrogenase: BAY15_1594.
2) D-Glucono-1,5-lactone 6-phosphate => 6-Phospho-D-gluconate. D-Glucono-1,5-lactone 6-phosphate + H2O <=> 6-Phospho-D-gluconate (R02035, EC 3.1.1.31). Catalysed by 6-phosphogluconolactonase: BAY15_1592.
3) 6-Phospho-D-gluconate => D-Ribulose 5-phosphate. 6-Phospho-D-gluconate + NADP+ <=> D-Ribulose 5-phosphate + CO2 + NADPH + H+ (R01528, EC 1.1.1.44). Catalysed by 6-phosphogluconate dehydrogenase: BAY15_3191. Alternatively: 6-Phospho-D-gluconate + NAD+ <=> D-Ribulose 5-phosphate + CO2 + NADH + H+ (R10221, EC 1.1.1.343). Catalysed by 6-phosphogluconate dehydrogenase: BAY15_3191.
4) D-Ribulose 5-phosphate <=> D-Xylulose 5-phosphate (R01529, EC 5.1.3.1). Catalysed by ribulose-phosphate 3-epimerase: BAY15_3472.
5) From the product of step 3: D-Ribulose 5-phosphate <=> D-Ribose 5-phosphate. D-Ribose 5-phosphate <=> D-Ribulose 5-phosphate (R01056, EC 5.3.1.6). Catalysed by ribose 5-phosphate isomerase A: BAY15_3029.
6) D-Ribose 5-phosphate + D-Xylulose 5-phosphate <=> Sedoheptulose 7-phosphate + D-Glyceraldehyde 3-phosphate. Sedoheptulose 7-phosphate + D-Glyceraldehyde 3-phosphate <=> D-Ribose 5-phosphate + D-Xylulose 5-phosphate (R01641, EC 2.2.1.1). Catalysed by transketolase: BAY15_2985.
7) Sedoheptulose 7-phosphate + D-Glyceraldehyde 3-phosphate <=> D-Erythrose 4-phosphate + D-Fructose 6-phosphate (R08575, EC 2.2.1.2). Catalysed by transaldolase: BAY15_0870.
8) D-Erythrose 4-phosphate + D-Xylulose 5-phosphate <=> D-Fructose 6-phosphate + D-Glyceraldehyde 3-phosphate. D-Fructose 6-phosphate + D-Glyceraldehyde 3-phosphate <=> D-Erythrose 4-phosphate + D-Xylulose 5-phosphate (R01067, EC 2.2.1.1). Catalysed by transketolase: BAY15_2985.
9) D-Fructose 6-phosphate <=> alpha-D-Glucose 6-phosphate. alpha-D-Glucose 6-phosphate <=> D-Fructose 6-phosphate (R13199, EC 5.3.1.9). Catalysed by glucose-6-phosphate isomerase: BAY15_1584.
10) alpha-D-Glucose 6-phosphate <=> beta-D-Glucose 6-phosphate (R02739, EC 5.3.1.9). Catalysed by glucose-6-phosphate isomerase: BAY15_1584.

Glycolysis (Embden-Meyerhof pathway), glucose => pyruvate (module M00001, complete in this genome):
1) alpha-D-Glucose => alpha-D-Glucose 6-phosphate. ATP + alpha-D-Glucose <=> ADP + alpha-D-Glucose 6-phosphate (R01786, EC 2.7.1.2). Catalysed by glucokinase: BAY15_1593, BAY15_1758, BAY15_3178.
2) alpha-D-Glucose 6-phosphate <=> D-Fructose 6-phosphate. Reaction R13199 (BAY15_1584), as in step 9 of module M00004.
3) D-Fructose 6-phosphate => D-Fructose 1,6-bisphosphate. ATP + D-Fructose 6-phosphate <=> ADP + D-Fructose 1,6-bisphosphate (R00756, EC 2.7.1.11). Catalysed by ATP-dependent phosphofructokinase / diphosphate-dependent phosphofructokinase: BAY15_3047.
4) D-Fructose 1,6-bisphosphate <=> Glycerone phosphate + D-Glyceraldehyde 3-phosphate (R01068, EC 4.1.2.13). Catalysed by fructose-bisphosphate aldolase, class I: BAY15_2970.
5) Glycerone phosphate <=> D-Glyceraldehyde 3-phosphate. D-Glyceraldehyde 3-phosphate <=> Glycerone phosphate (R01015, EC 5.3.1.1). Catalysed by triosephosphate isomerase (TIM): BAY15_2579.
6) D-Glyceraldehyde 3-phosphate <=> 3-Phospho-D-glyceroyl phosphate. D-Glyceraldehyde 3-phosphate + Orthophosphate + NAD+ <=> 3-Phospho-D-glyceroyl phosphate + NADH + H+ (R01061, EC 1.2.1.12). Catalysed by glyceraldehyde 3-phosphate dehydrogenase (phosphorylating): BAY15_2976.
7) 3-Phospho-D-glyceroyl phosphate <=> 3-Phospho-D-glycerate. ATP + 3-Phospho-D-glycerate <=> ADP + 3-Phospho-D-glyceroyl phosphate (R01512, EC 2.7.2.3). Catalysed by phosphoglycerate kinase: BAY15_2973.
8) 3-Phospho-D-glycerate <=> 2-Phospho-D-glycerate. 2-Phospho-D-glycerate <=> 3-Phospho-D-glycerate (R01518, EC 5.4.2.11). Catalysed by 2,3-bisphosphoglycerate-dependent phosphoglycerate mutase: BAY15_1321.
9) 2-Phospho-D-glycerate <=> Phosphoenolpyruvate. 2-Phospho-D-glycerate <=> Phosphoenolpyruvate + H2O (R00658, EC 4.2.1.11). Catalysed by enolase 1/2/3: BAY15_1537.
10) Phosphoenolpyruvate => Pyruvate. ATP + Pyruvate <=> ADP + Phosphoenolpyruvate (R00200, EC 2.7.1.40). Catalysed by pyruvate kinase: BAY15_2971.

Citrate cycle (TCA cycle, Krebs cycle) (module M00009, complete in this genome):
1) Acetyl-CoA + Oxaloacetate <=> Citrate. Citrate + CoA <=> Acetyl-CoA + H2O + Oxaloacetate (R00351, EC 2.3.3.1, 2.3.3.5). Catalysed by citrate synthase: BAY15_3007; 2-methylcitrate synthase: BAY15_2783.
2) Citrate => Isocitrate. Citrate <=> cis-Aconitate + H2O (R01325, EC 4.2.1.3). Catalysed by aconitate hydratase 2 / 2-methylisocitrate dehydratase: BAY15_1807; aconitate hydratase A / 2-methylisocitrate dehydratase: BAY15_1804. Then: Isocitrate <=> cis-Aconitate + H2O (R01900, EC 4.2.1.3). Catalysed by aconitate hydratase 2 / 2-methylisocitrate dehydratase: BAY15_1807; aconitate hydratase A / 2-methylisocitrate dehydratase: BAY15_1804. Alternatively: Citrate <=> Isocitrate (R01324, EC 4.2.1.3). Catalysed by aconitate hydratase 2 / 2-methylisocitrate dehydratase: BAY15_1807; aconitate hydratase A / 2-methylisocitrate dehydratase: BAY15_1804.
3) Isocitrate => 2-Oxoglutarate. Isocitrate + NADP+ <=> Oxalosuccinate + NADPH + H+ (R01899, EC 1.1.1.42). Catalysed by isocitrate dehydrogenase: BAY15_3430. Then: Oxalosuccinate <=> 2-Oxoglutarate + CO2 (R00268, EC 1.1.1.42). Catalysed by isocitrate dehydrogenase: BAY15_3430. Alternatively: Isocitrate + NADP+ <=> 2-Oxoglutarate + CO2 + NADPH + H+ (R00267, EC 1.1.1.42). Catalysed by isocitrate dehydrogenase: BAY15_3430. Alternatively: Isocitrate + NAD+ <=> 2-Oxoglutarate + CO2 + NADH + H+ (R00709, EC 1.1.1.41). Catalysed by isocitrate dehydrogenase (NAD+): BAY15_0997.
4) 2-Oxoglutarate + Enzyme N6-(lipoyl)lysine => [Dihydrolipoyllysine-residue succinyltransferase] S-succinyldihydrolipoyllysine. 2-Oxoglutarate + Thiamin diphosphate <=> 3-Carboxy-1-hydroxypropyl-ThPP + CO2 (R00621, EC 1.2.4.2). Catalysed by 2-oxoglutarate dehydrogenase E1 component: BAY15_2378. Then: 3-Carboxy-1-hydroxypropyl-ThPP + Enzyme N6-(lipoyl)lysine <=> [Dihydrolipoyllysine-residue succinyltransferase] S-succinyldihydrolipoyllysine + Thiamin diphosphate (R03316, EC 1.2.4.2). Catalysed by 2-oxoglutarate dehydrogenase E1 component: BAY15_2378. Alternatively: 2-Oxoglutarate + Enzyme N6-(lipoyl)lysine <=> [Dihydrolipoyllysine-residue succinyltransferase] S-succinyldihydrolipoyllysine + CO2 (R01700, EC 1.2.4.2). Catalysed by 2-oxoglutarate dehydrogenase E1 component: BAY15_2378.
5) [Dihydrolipoyllysine-residue succinyltransferase] S-succinyldihydrolipoyllysine => Succinyl-CoA + Enzyme N6-(dihydrolipoyl)lysine. Succinyl-CoA + Enzyme N6-(dihydrolipoyl)lysine <=> CoA + [Dihydrolipoyllysine-residue succinyltransferase] S-succinyldihydrolipoyllysine (R02570, EC 2.3.1.61). Catalysed by 2-oxoglutarate dehydrogenase E2 component (dihydrolipoamide succinyltransferase): BAY15_2379.
6) Enzyme N6-(dihydrolipoyl)lysine => Enzyme N6-(lipoyl)lysine. Enzyme N6-(dihydrolipoyl)lysine + NAD+ <=> Enzyme N6-(lipoyl)lysine + NADH + H+ (R07618, EC 1.8.1.4). Catalysed by dihydrolipoyl dehydrogenase: BAY15_2380, BAY15_3267.
7) Succinyl-CoA <=> Succinate. ATP + Succinate + CoA <=> ADP + Orthophosphate + Succinyl-CoA (R00405, EC 6.2.1.5). Catalysed by succinyl-CoA synthetase alpha subunit: BAY15_2915; succinyl-CoA synthetase beta subunit: BAY15_2916. Alternatively: Succinyl-CoA + Acetate <=> Acetyl-CoA + Succinate (R10343, EC 2.8.3.18). Catalysed by succinyl-CoA:acetate CoA-transferase: BAY15_0563.
8) Succinate <=> Fumarate. Quinone + Succinate <=> Hydroquinone + Fumarate (R02164, EC 1.3.5.1). Catalysed by succinate dehydrogenase flavoprotein subunit: BAY15_1600; succinate dehydrogenase iron-sulfur subunit: BAY15_1601; succinate dehydrogenase cytochrome b subunit: BAY15_1598; succinate dehydrogenase membrane anchor subunit: BAY15_1599.
9) Fumarate <=> (S)-Malate. (S)-Malate <=> Fumarate + H2O (R01082, EC 4.2.1.2). Catalysed by fumarate hydratase, class I: BAY15_2397; fumarate hydratase, class II: BAY15_2373.
10) (S)-Malate => Oxaloacetate. (S)-Malate + NAD+ <=> Oxaloacetate + NADH + H+ (R00342, EC 1.1.1.37). Catalysed by malate dehydrogenase: BAY15_0959. Alternatively: (S)-Malate + Quinone <=> Oxaloacetate + Hydroquinone (R00361, EC 1.1.5.4). Catalysed by malate dehydrogenase (quinone): BAY15_1223.

Methylcitrate cycle (module M00982, complete in this genome):
1) Oxaloacetate + Propanoyl-CoA <=> 2-Methylcitrate. 2-Methylcitrate + CoA <=> Propanoyl-CoA + Oxaloacetate + H2O (R00931, EC 2.3.3.5). Catalysed by 2-methylcitrate synthase: BAY15_2783.
2) 2-Methylcitrate => 2-Methyl-trans-aconitate. 2-Methylcitrate <=> 2-Methyl-trans-aconitate + H2O (R11263, EC 4.2.1.117). Catalysed by 2-methylcitrate dehydratase (2-methyl-trans-aconitate forming): BAY15_2782.
3) 2-Methyl-trans-aconitate <=> (Z)-But-2-ene-1,2,3-tricarboxylate (R11264, EC 5.3.3.-). Catalysed by 2-methylaconitate isomerase: BAY15_2781.
4) (Z)-But-2-ene-1,2,3-tricarboxylate <=> (2S,3R)-3-Hydroxybutane-1,2,3-tricarboxylate. (2S,3R)-3-Hydroxybutane-1,2,3-tricarboxylate <=> (Z)-But-2-ene-1,2,3-tricarboxylate + H2O (R04425, EC 4.2.1.99). Catalysed by aconitate hydratase 2 / 2-methylisocitrate dehydratase: BAY15_1807; aconitate hydratase A / 2-methylisocitrate dehydratase: BAY15_1804.
5) (2S,3R)-3-Hydroxybutane-1,2,3-tricarboxylate <=> Succinate. (2S,3R)-3-Hydroxybutane-1,2,3-tricarboxylate <=> Pyruvate + Succinate (R00409, EC 4.1.3.30). Catalysed by isocitrate/methylisocitrate lyase: BAY15_0321; methylisocitrate lyase: BAY15_2784.
6) Succinate <=> Fumarate. Reaction R02164 (BAY15_1600, BAY15_1601, BAY15_1598, BAY15_1599), as in step 8 of module M00009.
7) Fumarate <=> (S)-Malate. Reaction R01082 (BAY15_2397, BAY15_2373), as in step 9 of module M00009.
8) (S)-Malate => Oxaloacetate. Reaction R00342 (BAY15_0959), as in step 10 of module M00009. Alternatively: Reaction R00361 (BAY15_1223), as in step 10 of module M00009.

Glyoxylate cycle (module M00012, complete in this genome):
1) Acetyl-CoA + Oxaloacetate <=> Citrate. Reaction R00351 (BAY15_3007, BAY15_2783), as in step 1 of module M00009.
2) Citrate => cis-Aconitate. Reaction R01325 (BAY15_1807, BAY15_1804), as in step 2 of module M00009.
3) cis-Aconitate => Isocitrate. Reaction R01900 (BAY15_1807, BAY15_1804), as in step 2 of module M00009.
4) Isocitrate => Glyoxylate. Isocitrate <=> Succinate + Glyoxylate (R00479, EC 4.1.3.1). Catalysed by isocitrate/methylisocitrate lyase: BAY15_0321.
5) Acetyl-CoA + Glyoxylate <=> (S)-Malate. (S)-Malate + CoA <=> Acetyl-CoA + H2O + Glyoxylate (R00472, EC 2.3.3.9). Catalysed by malate synthase: BAY15_0320.
6) (S)-Malate <=> Oxaloacetate. Reaction R00342 (BAY15_0959), as in step 10 of module M00009.

Entner-Doudoroff pathway, glucose-6P => glyceraldehyde-3P + pyruvate (module M00008, complete in this genome):
1) beta-D-Glucose 6-phosphate => D-Glucono-1,5-lactone 6-phosphate. Reaction R02736 (BAY15_1594), as in step 1 of module M00004.
2) D-Glucono-1,5-lactone 6-phosphate => 6-Phospho-D-gluconate. Reaction R02035 (BAY15_1592), as in step 2 of module M00004.
3) 6-Phospho-D-gluconate => 2-Dehydro-3-deoxy-6-phospho-D-gluconate. 6-Phospho-D-gluconate <=> 2-Dehydro-3-deoxy-6-phospho-D-gluconate + H2O (R02036, EC 4.2.1.12). Catalysed by phosphogluconate dehydratase: BAY15_1591.
4) 2-Dehydro-3-deoxy-6-phospho-D-gluconate <=> D-Glyceraldehyde 3-phosphate + Pyruvate (R05605, EC 4.1.2.14). Catalysed by 2-dehydro-3-deoxyphosphogluconate aldolase / (4S)-4-hydroxy-2-oxoglutarate aldolase: BAY15_0152, BAY15_1590.

Glycine cleavage system (module M00621, complete in this genome):
1) Glycine + Lipoylprotein <=> [Protein]-S8-aminomethyldihydrolipoyllysine + CO2 (R03425, EC 1.4.4.2). Catalysed by glycine cleavage system P protein (glycine dehydrogenase): BAY15_2758.
2) [Protein]-S8-aminomethyldihydrolipoyllysine + Tetrahydrofolate <=> Dihydrolipoylprotein + 5,10-Methylenetetrahydrofolate + Ammonia (R04125, EC 2.1.2.10). Catalysed by glycine cleavage system T protein (aminomethyltransferase): BAY15_2828.
3) Dihydrolipoylprotein => Lipoylprotein. Dihydrolipoylprotein + NAD+ <=> Lipoylprotein + NADH + H+ (R03815, EC 1.8.1.4). Catalysed by dihydrolipoyl dehydrogenase: BAY15_2380, BAY15_3267.
4) From the substrate of step 2: Glycine + Tetrahydrofolate => Ammonia + 5,10-Methylenetetrahydrofolate. Glycine + Tetrahydrofolate + NAD+ <=> 5,10-Methylenetetrahydrofolate + Ammonia + CO2 + NADH + H+ (R01221, EC 1.4.1.27). Catalysed by glycine cleavage system P protein (glycine dehydrogenase): BAY15_2758; dihydrolipoyl dehydrogenase: BAY15_2380, BAY15_3267; glycine cleavage system T protein (aminomethyltransferase): BAY15_2828; glycine cleavage system H protein: BAY15_2827.

Reductive pentose phosphate cycle (Calvin cycle) (module M00165, partly present):
1) CO2 + D-Ribulose 1,5-bisphosphate => 3-Phospho-D-glycerate. Reaction R00024. No gene is listed for this step.
2) 3-Phospho-D-glycerate <=> 3-Phospho-D-glyceroyl phosphate. Reaction R01512 (BAY15_2973), as in step 7 of module M00001.
3) 3-Phospho-D-glyceroyl phosphate <=> D-Glyceraldehyde 3-phosphate. Reaction R01061 (BAY15_2976), as in step 6 of module M00001.
4) D-Glyceraldehyde 3-phosphate <=> Glycerone phosphate. Reaction R01015 (BAY15_2579), as in step 5 of module M00001.
5) D-Glyceraldehyde 3-phosphate + Glycerone phosphate <=> D-Fructose 1,6-bisphosphate. Reaction R01068 (BAY15_2970), as in step 4 of module M00001.
6) D-Fructose 1,6-bisphosphate => D-Fructose 6-phosphate. D-Fructose 1,6-bisphosphate + H2O <=> D-Fructose 6-phosphate + Orthophosphate (R00762, EC 3.1.3.11). Catalysed by fructose-1,6-bisphosphatase I: BAY15_0144.
7) D-Fructose 6-phosphate + D-Glyceraldehyde 3-phosphate <=> D-Erythrose 4-phosphate + D-Xylulose 5-phosphate. Reaction R01067 (BAY15_2985), as in step 8 of module M00004.
8) D-Erythrose 4-phosphate + Glycerone phosphate => Sedoheptulose 1,7-bisphosphate. Sedoheptulose 1,7-bisphosphate <=> Glycerone phosphate + D-Erythrose 4-phosphate (R01829, EC 4.1.2.13). Catalysed by fructose-bisphosphate aldolase, class I: BAY15_2970.
9) From the product of step 7: D-Erythrose 4-phosphate + D-Fructose 6-phosphate <=> Sedoheptulose 7-phosphate + D-Glyceraldehyde 3-phosphate. Reaction R08575 (BAY15_0870), as in step 7 of module M00004.
10) From the product of step 8: Sedoheptulose 1,7-bisphosphate => Sedoheptulose 7-phosphate. Reaction R01845. No gene is listed for this step.
11) Sedoheptulose 7-phosphate + D-Glyceraldehyde 3-phosphate <=> D-Ribose 5-phosphate + D-Xylulose 5-phosphate. Reaction R01641 (BAY15_2985), as in step 6 of module M00004.
12) D-Ribose 5-phosphate <=> D-Ribulose 5-phosphate. Reaction R01056 (BAY15_3029), as in step 5 of module M00004.
13) From the product of step 11: D-Xylulose 5-phosphate <=> D-Ribulose 5-phosphate. Reaction R01529 (BAY15_3472), as in step 4 of module M00004.
14) D-Ribulose 5-phosphate => D-Ribulose 1,5-bisphosphate. Reaction R01523. No gene is listed for this step.

Serine biosynthesis, glycerate-3P => serine (module M00020, partly present):
1) 3-Phospho-D-glycerate => 3-Phosphonooxypyruvate. 3-Phospho-D-glycerate + NAD+ <=> 3-Phosphonooxypyruvate + NADH + H+ (R01513, EC 1.1.1.95). Catalysed by D-3-phosphoglycerate dehydrogenase / 2-oxoglutarate reductase: BAY15_1774.
2) 3-Phosphonooxypyruvate => O-Phospho-L-serine. O-Phospho-L-serine + 2-Oxoglutarate <=> 3-Phosphonooxypyruvate + L-Glutamate (R04173, EC 2.6.1.52). Catalysed by phosphoserine aminotransferase: BAY15_2298.
3) O-Phospho-L-serine => L-Serine. Reaction R00582. No gene is listed for this step.

C4-dicarboxylic acid cycle, NADP - malic enzyme type (module M00172, partly present):
1) Phosphoenolpyruvate => Oxaloacetate. Orthophosphate + Oxaloacetate <=> H2O + Phosphoenolpyruvate + CO2 (R00345, EC 4.1.1.31). Catalysed by phosphoenolpyruvate carboxylase: BAY15_0823.
2) Oxaloacetate <=> (S)-Malate. Reaction R00343. No gene is listed for this step.
3) (S)-Malate <=> Pyruvate + CO2. (S)-Malate + NADP+ <=> Pyruvate + CO2 + NADPH + H+ (R00216, EC 1.1.1.40). Catalysed by malate dehydrogenase (oxaloacetate-decarboxylating)(NADP+): BAY15_3088.
4) Pyruvate => Phosphoenolpyruvate. Reaction R00206. No gene is listed for this step.

Further reactions:
Acetyl-CoA => Malonyl-CoA. ATP + Acetyl-CoA + HCO3- <=> ADP + Orthophosphate + Malonyl-CoA (R00742, EC 6.4.1.2). Catalysed by acetyl-CoA carboxylase, biotin carboxylase subunit: BAY15_3392; acetyl-CoA carboxylase carboxyl transferase subunit alpha: BAY15_1370; acetyl-CoA carboxylase carboxyl transferase subunit beta: BAY15_2585; acetyl-CoA carboxylase biotin carboxyl carrier protein: BAY15_3391.
3-Hydroxypropionyl-CoA => Propenoyl-CoA. 3-Hydroxypropionyl-CoA <=> Propenoyl-CoA + H2O (R03045, EC 4.2.1.17). Catalysed by 3-hydroxyacyl-CoA dehydrogenase / enoyl-CoA hydratase / 3-hydroxybutyryl-CoA epimerase: BAY15_2742.
Crotonoyl-CoA <=> (S)-3-Hydroxybutanoyl-CoA. (S)-3-Hydroxybutanoyl-CoA <=> Crotonoyl-CoA + H2O (R03026, EC 4.2.1.17). Catalysed by 3-hydroxyacyl-CoA dehydrogenase / enoyl-CoA hydratase / 3-hydroxybutyryl-CoA epimerase: BAY15_2742.
(S)-3-Hydroxybutanoyl-CoA <=> Acetoacetyl-CoA. (S)-3-Hydroxybutanoyl-CoA + NAD+ <=> Acetoacetyl-CoA + NADH + H+ (R01975, EC 1.1.1.35). Catalysed by 3-hydroxyacyl-CoA dehydrogenase / enoyl-CoA hydratase / 3-hydroxybutyryl-CoA epimerase: BAY15_2742; 3-hydroxyacyl-CoA dehydrogenase: BAY15_1705.
Acetoacetyl-CoA <=> Acetyl-CoA. 2 Acetyl-CoA <=> CoA + Acetoacetyl-CoA (R00238, EC 2.3.1.9). Catalysed by acetyl-CoA C-acetyltransferase: BAY15_0257, BAY15_2716.
Pyruvate => Phosphoenolpyruvate. ATP + Pyruvate + H2O <=> AMP + Phosphoenolpyruvate + Orthophosphate (R00199, EC 2.7.9.2). Catalysed by pyruvate, water dikinase: BAY15_2255.
Acetoacetyl-CoA <=> (R)-3-Hydroxybutanoyl-CoA. (R)-3-Hydroxybutanoyl-CoA + NADP+ <=> Acetoacetyl-CoA + NADPH + H+ (R01977, EC 1.1.1.36). Catalysed by acetoacetyl-CoA reductase: BAY15_2492, BAY15_3101.
Hydrogen peroxide => Oxygen. 2 Hydrogen peroxide <=> Oxygen + 2 H2O (R00009, EC 1.11.1.6). Catalysed by catalase: BAY15_0457, BAY15_2764.
Glycine => L-Serine. 5,10-Methylenetetrahydrofolate + Glycine + H2O <=> Tetrahydrofolate + L-Serine (R00945, EC 2.1.2.1). Catalysed by glycine hydroxymethyltransferase: BAY15_0776.
D-Glycerate => 3-Phospho-D-glycerate. ATP + D-Glycerate <=> ADP + 3-Phospho-D-glycerate (R01514, EC 2.7.1.31). Catalysed by D-glycerate 3-kinase: BAY15_2788.
Acetate => Acetyl-CoA. ATP + Acetate + CoA <=> AMP + Diphosphate + Acetyl-CoA (R00235, EC 6.2.1.1). Catalysed by acetyl-CoA synthetase: BAY15_0041.
10-Formyltetrahydrofolate => 5,10-Methenyltetrahydrofolate. 5,10-Methenyltetrahydrofolate + H2O <=> 10-Formyltetrahydrofolate + H+ (R01655, EC 3.5.4.9). Catalysed by methylenetetrahydrofolate dehydrogenase (NADP+) / methenyltetrahydrofolate cyclohydrolase: BAY15_1716.
5,10-Methenyltetrahydrofolate => 5,10-Methylenetetrahydrofolate. 5,10-Methylenetetrahydrofolate + NADP+ <=> 5,10-Methenyltetrahydrofolate + NADPH (R01220, EC 1.5.1.5). Catalysed by methylenetetrahydrofolate dehydrogenase (NADP+) / methenyltetrahydrofolate cyclohydrolase: BAY15_1716.
5,10-Methylenetetrahydrofolate => 5-Methyltetrahydrofolate. 5-Methyltetrahydrofolate + NAD+ <=> 5,10-Methylenetetrahydrofolate + NADH + H+ (R07168, EC 1.5.1.54). Catalysed by methylenetetrahydrofolate reductase (NADH): BAY15_0816.
3-Oxopropanoate => Acetyl-CoA. 3-Oxopropanoate + CoA + NAD+ <=> Acetyl-CoA + CO2 + NADH + H+ (R00705, EC 1.2.1.18, 1.2.1.27). Catalysed by malonate-semialdehyde dehydrogenase (acetylating) / methylmalonate-semialdehyde dehydrogenase: BAY15_0389.
3-Oxopropanoate => Acetyl-CoA. 3-Oxopropanoate + CoA + NADP+ <=> Acetyl-CoA + CO2 + NADPH + H+ (R00706, EC 1.2.1.18). Catalysed by malonate-semialdehyde dehydrogenase (acetylating) / methylmalonate-semialdehyde dehydrogenase: BAY15_0389.
2-Dehydro-3-deoxy-D-gluconate => 2-Dehydro-3-deoxy-6-phospho-D-gluconate. ATP + 2-Dehydro-3-deoxy-D-gluconate <=> ADP + 2-Dehydro-3-deoxy-6-phospho-D-gluconate (R01541, EC 2.7.1.45). Catalysed by 2-dehydro-3-deoxygluconokinase: BAY15_0153, BAY15_0472.
O-Acetyl-L-serine + Hydrogen sulfide => L-Cysteine. O-Acetyl-L-serine + Hydrogen sulfide <=> L-Cysteine + Acetate (R00897, EC 2.5.1.47). Catalysed by cysteine synthase: BAY15_2967, BAY15_3239.
D-Ribose 5-phosphate <=> 5-Phospho-alpha-D-ribose 1-diphosphate. ATP + D-Ribose 5-phosphate <=> AMP + 5-Phospho-alpha-D-ribose 1-diphosphate (R01049, EC 2.7.6.1). Catalysed by ribose-phosphate pyrophosphokinase: BAY15_0906.
Pyruvate => Acetyl-CoA. Pyruvate + CoA + NAD+ <=> Acetyl-CoA + CO2 + NADH + H+ (R00209, EC 1.2.1.104). Catalysed by pyruvate dehydrogenase E1 component: BAY15_0577; dihydrolipoyl dehydrogenase: BAY15_2380, BAY15_3267; pyruvate dehydrogenase E2 component (dihydrolipoyllysine-residue acetyltransferase): BAY15_3269.
Crotonoyl-CoA => Butanoyl-CoA. Butanoyl-CoA + NAD+ <=> Crotonoyl-CoA + NADH + H+ (R01171, EC 1.3.1.44). Catalysed by enoyl-[acyl-carrier protein] reductase / trans-2-enoyl-CoA reductase (NAD+): BAY15_1671.
2-Oxoglutarate => Succinyl-CoA. 2-Oxoglutarate + CoA + NAD+ <=> Succinyl-CoA + CO2 + NADH + H+ (R08549, EC 1.2.1.105). Catalysed by 2-oxoglutarate dehydrogenase E1 component: BAY15_2378; dihydrolipoyl dehydrogenase: BAY15_2380, BAY15_3267; 2-oxoglutarate dehydrogenase E2 component (dihydrolipoamide succinyltransferase): BAY15_2379.
alpha-D-Glucose 6-phosphate <=> beta-D-Fructose 6-phosphate (R02740, EC 5.3.1.9). Catalysed by glucose-6-phosphate isomerase: BAY15_1584.
L-Serine => Ammonia + Pyruvate. L-Serine <=> Pyruvate + Ammonia (R00220, EC 4.3.1.17, 4.3.1.19). Catalysed by L-serine dehydratase: BAY15_2803; threonine dehydratase: BAY15_3071, BAY15_3551.
Formaldehyde => Formate. S-Formylglutathione + H2O <=> Formate + Glutathione (R00527, EC 3.1.2.12). Catalysed by S-formylglutathione hydrolase: BAY15_3122.
Formaldehyde => Formate. S-(Hydroxymethyl)glutathione + NAD+ <=> S-Formylglutathione + NADH + H+ (R06983, EC 1.1.1.284). Catalysed by S-(hydroxymethyl)glutathione dehydrogenase / alcohol dehydrogenase: BAY15_3123.

Modules complete in this genome:
Citrate cycle, first carbon oxidation, oxaloacetate => 2-oxoglutarate (M00010)
Citrate cycle, second carbon oxidation, 2-oxoglutarate => oxaloacetate (M00011)
Glyoxylate cycle (M00012)
Glycolysis, core module involving three-carbon compounds (M00002)
Pentose phosphate pathway (Pentose phosphate cycle) (M00004)
PRPP biosynthesis, ribose-5P => PRPP (M00005)
Pentose phosphate pathway, oxidative phase, glucose-6P => ribulose-5P (M00006)
Glycolysis (Embden-Meyerhof pathway), glucose => pyruvate (M00001)
Pentose phosphate pathway, non-oxidative phase, fructose-6P => ribose-5P (M00007)
Entner-Doudoroff pathway, glucose-6P => glyceraldehyde-3P + pyruvate (M00008)
Citrate cycle (TCA cycle, Krebs cycle) (M00009)
Glycine cleavage system (M00621)
CAM (Crassulacean acid metabolism), dark (M00168)
Pyruvate oxidation, pyruvate => acetyl-CoA (M00307)
Methylcitrate cycle (M00982)
